A KEGG organism pathway
Organism: Aspergillus flavus (Eukaryotes > Fungi > Ascomycetes > Eurotiomycetes)
Genes are placed on KEGG's reference pathway by orthology. The organism may not use every step.

[Reaction sequence 1]
(1) Nitrate => Nitrite. Nitrite + NAD+ + H2O <=> Nitrate + NADH + H+ (R00794, EC 1.7.1.1, 1.7.1.2). Catalysed by nitrate reductase (NAD(P)H): AFLA_002348. Alternatively: Nitrite + NADP+ + H2O <=> Nitrate + NADPH + H+ (R00796, EC 1.7.1.2, 1.7.1.3). Catalysed by nitrate reductase (NAD(P)H): AFLA_002348.
(2) Nitrite => Ammonia. Ammonia + 3 NAD+ + 2 H2O <=> Nitrite + 3 NADH + 3 H+ (R00787, EC 1.7.1.4). Catalysed by nitrite reductase (NAD(P)H): AFLA_002347. Alternatively: Ammonia + 3 NADP+ + 2 H2O <=> Nitrite + 3 NADPH + 3 H+ (R00789, EC 1.7.1.4). Catalysed by nitrite reductase (NAD(P)H): AFLA_002347.

The pathway described above: Nitrogen cycle - Aspergillus flavus
KEGG pathway afv01310
Class: Pathway map

[Modules complete in this genome]
  Assimilatory nitrate reduction, nitrate => ammonia (M00531)
